AGORA2 Streptococcus agalactiae GB00226: Vitamin A metabolism
Organism: Streptococcus agalactiae GB00226
4 reactions and 7 genes.

- NAD+ + All-trans-Retinol ⇌ H+ + NADH + All-trans-Retinal in the cytosol. Retinol Dehydrogenase (All-Trans) (EC 1.1.1.1, 1.1.1.105), encoded by QOR44_RS07990 or SAG0318_RS111195 or SAG0318_RS111190 or SAG0318_RS111470. Rhea 21287; KEGG R02124; MetaNetX MNXR103439.
- All-trans-Retinol ⇌ 11-cis-retinol in the cytosol. Retinol Isomerase (11-Cis) (EC 5.2.1.7), encoded by tpiA. MetaNetX MNXR104002.
- Palmitoyl-CoA (n-C16:0CoA) + 11-cis-retinol ⇌ 11-Cis-Retinyl-Palmitate + CoA in the cytosol. Long-Chain-Alcohol O-Fatty-Acyltransferase (EC 2.3.1.75, 2.3.1.76, 2.3.1.135), encoded by WP_032455382.1 or SAG0318_RS117325. KEGG R08381.
- Acyl coenzyme A + All-trans-Retinol ⇌ Retinyl Ester + CoA + H+ in the cytosol. Acyl-CoA:retinol O-acyltransferase, encoded by WP_032455382.1 or SAG0318_RS117325.